A KEGG organism pathway
Organism: Secondary endosymbiont of Trabutina mannipara (Prokaryotes > Bacteria > Enterobacteria > unclassified mealybug symbionts)
Genes are placed on KEGG's reference pathway by orthology. The organism may not use every step.
Only part of this genome's gene assignments is listed here.

[Reactions]
  L-Tyrosine => L-Tyrosyl-tRNA(Tyr). ATP + L-Tyrosine + tRNA(Tyr) <=> AMP + Diphosphate + L-Tyrosyl-tRNA(Tyr) (R02918, EC 6.1.1.1). Catalysed by tyrosyl-tRNA synthetase: tyrS (TRABTM_A_02090).
  L-Alanine => L-Alanyl-tRNA. ATP + L-Alanine + tRNA(Ala) <=> AMP + Diphosphate + L-Alanyl-tRNA (R03038, EC 6.1.1.7). Catalysed by alanyl-tRNA synthetase: alaS (TRABTM_A_02060).
  L-Arginine => L-Arginyl-tRNA(Arg). ATP + L-Arginine + tRNA(Arg) <=> AMP + Diphosphate + L-Arginyl-tRNA(Arg) (R03646, EC 6.1.1.19). Catalysed by arginyl-tRNA synthetase: argS (TRABTM_A_00800).
  L-Asparagine => L-Asparaginyl-tRNA(Asn). ATP + L-Asparagine + tRNA(Asn) <=> AMP + Diphosphate + L-Asparaginyl-tRNA(Asn) (R03648, EC 6.1.1.22). Catalysed by asparaginyl-tRNA synthetase: asnS (TRABTM_A_00630).
  L-Cysteine => L-Cysteinyl-tRNA(Cys). ATP + L-Cysteine + tRNA(Cys) <=> AMP + Diphosphate + L-Cysteinyl-tRNA(Cys) (R03650, EC 6.1.1.16). Catalysed by cysteinyl-tRNA synthetase: cysS (TRABTM_A_01540).
  L-Glutamine => Glutaminyl-tRNA. ATP + L-Glutamine + tRNA(Gln) <=> AMP + Diphosphate + Glutaminyl-tRNA (R03652, EC 6.1.1.18). Catalysed by glutaminyl-tRNA synthetase: glnS (TRABTM_A_01820).
  Glycine => Glycyl-tRNA(Gly). ATP + Glycine + tRNA(Gly) <=> AMP + Diphosphate + Glycyl-tRNA(Gly) (R03654, EC 6.1.1.14). Catalysed by glycyl-tRNA synthetase alpha chain: glyQ (TRABTM_A_01940); glycyl-tRNA synthetase beta chain: glyS (TRABTM_A_01950).
  L-Histidine => L-Histidyl-tRNA(His). ATP + L-Histidine + tRNA(His) <=> AMP + Diphosphate + L-Histidyl-tRNA(His) (R03655, EC 6.1.1.21). Catalysed by histidyl-tRNA synthetase: hisS (TRABTM_A_01050).
  L-Isoleucine => L-Isoleucyl-tRNA(Ile). ATP + L-Isoleucine + tRNA(Ile) <=> AMP + Diphosphate + L-Isoleucyl-tRNA(Ile) (R03656, EC 6.1.1.5). Catalysed by isoleucyl-tRNA synthetase: ileS (TRABTM_A_02040).
  L-Leucine => L-Leucyl-tRNA. ATP + L-Leucine + tRNA(Leu) <=> AMP + Diphosphate + L-Leucyl-tRNA (R03657, EC 6.1.1.4). Catalysed by leucyl-tRNA synthetase: leuS (TRABTM_A_01750).
  L-Lysine => L-Lysyl-tRNA. ATP + L-Lysine + tRNA(Lys) <=> AMP + Diphosphate + L-Lysyl-tRNA (R03658, EC 6.1.1.6). Catalysed by lysyl-tRNA synthetase, class II: lysS (TRABTM_A_01460).
  L-Methionine => L-Methionyl-tRNA. ATP + L-Methionine + tRNA(Met) <=> AMP + Diphosphate + L-Methionyl-tRNA (R03659, EC 6.1.1.10). Catalysed by methionyl-tRNA synthetase: metG (TRABTM_A_01300).
  L-Methionyl-tRNA + 10-Formyltetrahydrofolate <=> Tetrahydrofolate + N-Formylmethionyl-tRNA (R03940, EC 2.1.2.9). Catalysed by methionyl-tRNA formyltransferase: fmt (TRABTM_A_02300).
  L-Phenylalanine => L-Phenylalanyl-tRNA(Phe). ATP + L-Phenylalanine + tRNA(Phe) <=> AMP + Diphosphate + L-Phenylalanyl-tRNA(Phe) (R03660, EC 6.1.1.20). Catalysed by phenylalanyl-tRNA synthetase alpha chain: pheS (TRABTM_A_01410); phenylalanyl-tRNA synthetase beta chain: pheT (TRABTM_A_01400).
  L-Proline => L-Prolyl-tRNA(Pro). ATP + L-Proline + tRNA(Pro) <=> AMP + Diphosphate + L-Prolyl-tRNA(Pro) (R03661, EC 6.1.1.15). Catalysed by prolyl-tRNA synthetase: proS (TRABTM_A_01090).
  L-Serine => L-Seryl-tRNA(Ser). ATP + L-Serine + tRNA(Ser) <=> AMP + Diphosphate + L-Seryl-tRNA(Ser) (R03662, EC 6.1.1.11). Catalysed by seryl-tRNA synthetase: serS (TRABTM_A_01240).
  L-Threonine => L-Threonyl-tRNA(Thr). ATP + L-Threonine + tRNA(Thr) <=> AMP + Diphosphate + L-Threonyl-tRNA(Thr) (R03663, EC 6.1.1.3). Catalysed by threonyl-tRNA synthetase: thrS (TRABTM_A_01450).
  L-Tryptophan => L-Tryptophanyl-tRNA(Trp). ATP + L-Tryptophan + tRNA(Trp) <=> AMP + Diphosphate + L-Tryptophanyl-tRNA(Trp) (R03664, EC 6.1.1.2). Catalysed by tryptophanyl-tRNA synthetase: trpS (TRABTM_A_00340).
  L-Valine => L-Valyl-tRNA(Val). ATP + L-Valine + tRNA(Val) <=> AMP + Diphosphate + L-Valyl-tRNA(Val) (R03665, EC 6.1.1.9). Catalysed by valyl-tRNA synthetase: valS (TRABTM_A_01600).
  L-Aspartate => L-Aspartyl-tRNA(Asp). tRNA(Asp) + L-Aspartate + ATP <=> L-Aspartyl-tRNA(Asp) + Diphosphate + AMP (R05577, EC 6.1.1.12). Catalysed by aspartyl-tRNA synthetase: aspS (TRABTM_A_00810).
  L-Glutamate => L-Glutamyl-tRNA(Glu). tRNA(Glu) + L-Glutamate + ATP <=> L-Glutamyl-tRNA(Glu) + Diphosphate + AMP (R05578, EC 6.1.1.17). Catalysed by glutamyl-tRNA synthetase: gltX (TRABTM_A_00430).
  L-Serine => L-Seryl-tRNA(Sec). ATP + L-Serine + tRNA(Sec) <=> AMP + Diphosphate + L-Seryl-tRNA(Sec) (R08218, EC 6.1.1.11). Catalysed by seryl-tRNA synthetase: serS.

[Other genes on the map]
  TRABTM_A_T0150: tRNA-Arg [K14219]
  TRABTM_A_T0230: tRNA-Cys [K14222]
  TRABTM_A_T0250: tRNA-Leu [K14228]
  TRABTM_A_T0040: tRNA-Lys [K14229]
  TRABTM_A_T0160: tRNA-Trp [K14235]

Name of this pathway: Aminoacyl-tRNA biosynthesis - Secondary endosymbiont of Trabutina mannipara
KEGG pathway senm00970
Class: Genetic Information Processing > Translation
